One subsystem of Lactobacillus aviarius strain UMNLAv13 (Tjmoutinho/Lactobacillus), a genome-scale metabolic model of Ligilactobacillus aviarius: 7 reactions and 6 genes.
The model file names no subsystems; reactions are grouped by the subsystem or pathway that their identifiers have in BiGG, VMH, KEGG or MetaCyc, so a group may be only a fragment of its pathway.

reaction | equation | compartment | EC | gene rule | PMID
alpha,alpha-Trehalose:orthophosphate beta-D-glucosyltransferase | Phosphate + TRHL <=> D-Glucose + beta-D-Glucose 1-phosphate | cytosol | 2.4.1.64 | 1606__SBML_DOT=SBML_DOT__peg_._287 | -
Maltose:phosphate 1-beta-D-glucosyltransferase | Phosphate + Maltose <=> D-Glucose + beta-D-Glucose 1-phosphate | cytosol | 2.4.1.8 | 1606__SBML_DOT=SBML_DOT__peg_._287 | -
alpha,alpha-Trehalose-6-phosphate phosphoglucohydrolase | H2O + Trehalose 6-phosphate <=> D-Glucose + D-glucose-6-phosphate | cytosol | 3.2.1.122, 3.2.1.93 | 1606__SBML_DOT=SBML_DOT__peg_._482 | -
alpha,alpha-Trehalose glucohydrolase | H2O + TRHL <=> 2 D-Glucose | cytosol | 3.2.1.28 | 1606__SBML_DOT=SBML_DOT__peg_._168 | -
beta-D-Glucose 1-phosphate 1,6-phosphomutase | beta-D-Glucose 1-phosphate <=> beta-D-Glucose 6-phosphate | cytosol | 5.4.2.6 | 1606__SBML_DOT=SBML_DOT__peg_._288 or 1606__SBML_DOT=SBML_DOT__peg_._288 | -
sucrose:phosphate alpha-D-glucosyltransferase | Phosphate + Sucrose <=> D-Fructose + Glucose-1-phosphate | cytosol | 2.4.1.7 | 1606__SBML_DOT=SBML_DOT__peg_._75 | -
3-phospho-D-glyceroyl-phosphate:alpha-D-glucose-1-phosphate 6-phosphotransferase | H+ + Glucose-1-phosphate + 1,3-Bisphospho-D-glycerate <=> 3-Phosphoglycerate + alpha-D-glucose-1,6-biphosphate | cytosol | 2.7.1.106 | 1606__SBML_DOT=SBML_DOT__peg_._990 | -

Genes: 1606__SBML_DOT=SBML_DOT__peg_._287, 1606__SBML_DOT=SBML_DOT__peg_._990, 1606__SBML_DOT=SBML_DOT__peg_._288, 1606__SBML_DOT=SBML_DOT__peg_._482, 1606__SBML_DOT=SBML_DOT__peg_._168, 1606__SBML_DOT=SBML_DOT__peg_._75

Subsystem: Starch and sucrose metabolism